Cardiolipin Biosynthesis CL(16:1(9Z)/20:3(11Z,14Z,17Z)/16:0/22:5(4Z,7Z,10Z,13Z,16Z)) (SMP0285125)

Organism: Mus musculus
Category: Metabolite Pathway / Metabolic

Summary
Cardiolipin (CL) is an important component of the inner mitochondrial membrane where it constitutes about 20% of the total lipid composition. It is essential for the optimal function of numerous enzymes that are involved in mitochondrial energy metabolism (Wikipedia). Cardiolipin biosynthesis occurs mainly in the mitochondria, but there also exists an alternative synthesis route for CDP-diacylglycerol that takes place in the endoplasmic reticulum. This second route may supplement this pathway. All membrane-localized enzymes are coloured dark green in the image. First, dihydroxyacetone phosphate (or glycerone phosphate) from glycolysis is used by the cytosolic enzyme glycerol-3-phosphate dehydrogenase [NAD(+)] to synthesize sn-glycerol 3-phosphate. Second, the mitochondrial outer membrane enzyme glycerol-3-phosphate acyltransferase esterifies an acyl-group to the sn-1 position of sn-glycerol 3-phosphate to form 1-acyl-sn-glycerol 3-phosphate (lysophosphatidic acid or LPA). Third, the enzyme 1-acyl-sn-glycerol-3-phosphate acyltransferase converts LPA into phosphatidic acid (PA or 1,2-diacyl-sn-glycerol 3-phosphate) by esterifying an acyl-group to the sn-2 position of the glycerol backbone. PA is then transferred to the inner mitochondrial membrane to continue cardiolipin synthesis. Fourth, magnesium-dependent phosphatidate cytidylyltransferase catalyzes the conversion of PA into CDP-diacylglycerol. Fifth, CDP-diacylglycerol--glycerol-3-phosphate 3-phosphatidyltransferase synthesizes phosphatidylglycerophosphate (PGP). Sixth, phosphatidylglycerophosphatase and protein-tyrosine phosphatase dephosphorylates PGP to form phosphatidylglycerol (PG). Last, cardiolipin synthase catalyzes the synthesis of cardiolipin by transferring a phosphatidyl group from a second CDP-diacylglycerol to PG. It requires a divalent metal cation cofactor.

Proteins
Glycerol-3-phosphate dehydrogenase [NAD(+)], cytoplasmic (Gpd1, P13707); Glycerol-3-phosphate dehydrogenase [NAD(+)], cytoplasmic (Gpd1, Q5DTS5); 1-Acyl-sn-glycerol-3-phosphate acyltransferase epsilon (Agpat5, Q9D1E8); 1-acyl-sn-glycerol-3-phosphate acyltransferase epsilon (Agpat5, Q8CGN6); Phosphatidate cytidylyltransferase 2 (Cds2, Q99L43); Phosphatidate cytidylyltransferase 2 (Cds2, Q6NSU1); CDP-diacylglycerol--glycerol-3-phosphate 3-phosphatidyltransferase, mitochondrial (Pgs1, Q8BHF7); CDP-diacylglycerol--glycerol-3-phosphate 3-phosphatidyltransferase, mitochondrial (Pgs1, Q8R4R7); Phosphatidylglycerophosphatase and protein-tyrosine phosphatase 1 (Ptpmt1, Q66GT5); Phosphatidylglycerophosphatase and protein-tyrosine phosphatase 1 (Ptpmt1, Q9D622); Glycerol-3-phosphate acyltransferase; Cardiolipin synthase

Genes in the diagram
Gpam, Crls1

Metabolites
CDP-DG(16:0/22:5(4Z,7Z,10Z,13Z,16Z)); Coenzyme A; Cytidine monophosphate; Cytidine triphosphate; Dihydroxyacetone phosphate; Eicosatrienoyl-CoA; Glycerol 3-phosphate; Hydrogen Ion; LysoPA(16:1(9Z)/0:0); NAD; NADH; PG(16:0/16:0); Phosphate; Pyrophosphate; Water

Reactions among these elements
1. Dihydroxyacetone phosphate + NADH => Glycerol 3-phosphate + NAD; catalyst: Glycerol-3-phosphate dehydrogenase [NAD(+)], cytoplasmic (Gpd1)

References
PMID 3027100, PMID 3755721, PMID 3015943, PMID 1721057, PMID 16682971, PMID 16141072